Pathway: Glycine, serine and threonine metabolism - Saccharolobus islandicus Y.N.15.51
KEGG pathway sin00260
Organism: Saccharolobus islandicus Y.N.15.51 (Prokaryotes > Archaea > Thermoproteota > Saccharolobus)
Genes are placed on KEGG's reference pathway by orthology. The organism may not use every step.
Class: Metabolism > Amino acid metabolism

[Threonine biosynthesis, aspartate => homoserine => threonine (module M00018, complete in this genome)]
1. L-Aspartate => 4-Phospho-L-aspartate. ATP + L-Aspartate <=> ADP + 4-Phospho-L-aspartate (R00480, EC 2.7.2.4). Catalysed by aspartate kinase: YN1551_1522.
2. 4-Phospho-L-aspartate => L-Aspartate 4-semialdehyde. L-Aspartate 4-semialdehyde + Orthophosphate + NADP+ <=> 4-Phospho-L-aspartate + NADPH + H+ (R02291, EC 1.2.1.11). Catalysed by aspartate-semialdehyde dehydrogenase: YN1551_1521.
3. L-Aspartate 4-semialdehyde <=> L-Homoserine. L-Homoserine + NAD+ <=> L-Aspartate 4-semialdehyde + NADH + H+ (R01773, EC 1.1.1.3). Catalysed by homoserine dehydrogenase: YN1551_1353. Alternatively: L-Homoserine + NADP+ <=> L-Aspartate 4-semialdehyde + NADPH + H+ (R01775, EC 1.1.1.3). Catalysed by homoserine dehydrogenase: YN1551_1353.
4. L-Homoserine => O-Phospho-L-homoserine. ATP + L-Homoserine <=> ADP + O-Phospho-L-homoserine (R01771, EC 2.7.1.39). Catalysed by homoserine kinase: YN1551_2770.
5. O-Phospho-L-homoserine => L-Threonine. O-Phospho-L-homoserine + H2O <=> L-Threonine + Orthophosphate (R01466, EC 4.2.3.1). Catalysed by threonine synthase: YN1551_1198, YN1551_1523.

[Glycine cleavage system (module M00621, complete in this genome)]
1. Glycine + Lipoylprotein <=> [Protein]-S8-aminomethyldihydrolipoyllysine + CO2 (R03425, EC 1.4.4.2). Catalysed by glycine cleavage system P protein (glycine dehydrogenase) subunit 1: YN1551_1560; glycine cleavage system P protein (glycine dehydrogenase) subunit 2: YN1551_1559.
2. [Protein]-S8-aminomethyldihydrolipoyllysine + Tetrahydrofolate <=> Dihydrolipoylprotein + 5,10-Methylenetetrahydrofolate + Ammonia (R04125, EC 2.1.2.10). Catalysed by glycine cleavage system T protein (aminomethyltransferase): YN1551_1561.
3. Dihydrolipoylprotein => Lipoylprotein. Dihydrolipoylprotein + NAD+ <=> Lipoylprotein + NADH + H+ (R03815, EC 1.8.1.4). Catalysed by dihydrolipoyl dehydrogenase: YN1551_1757, YN1551_2049, YN1551_3112.
4. From the substrate of step 2: Glycine + Tetrahydrofolate => Ammonia + 5,10-Methylenetetrahydrofolate. Glycine + Tetrahydrofolate + NAD+ <=> 5,10-Methylenetetrahydrofolate + Ammonia + CO2 + NADH + H+ (R01221, EC 1.4.1.27). Catalysed by glycine cleavage system P protein (glycine dehydrogenase) subunit 1: YN1551_1560; glycine cleavage system P protein (glycine dehydrogenase) subunit 2: YN1551_1559; dihydrolipoyl dehydrogenase: YN1551_1757, YN1551_2049, YN1551_3112; glycine cleavage system T protein (aminomethyltransferase): YN1551_1561; glycine cleavage system H protein: YN1551_1562, YN1551_1697, YN1551_1740.

[Further reactions]
* Glycine <=> L-Serine. 5,10-Methylenetetrahydrofolate + Glycine + H2O <=> Tetrahydrofolate + L-Serine (R00945, EC 2.1.2.1). Catalysed by glycine hydroxymethyltransferase: YN1551_1249.
* L-Serine => Pyruvate. L-Serine <=> Pyruvate + Ammonia (R00220, EC 4.3.1.19). Catalysed by threonine dehydratase: YN1551_0952.
* 3-Phospho-D-glycerate <=> 3-Phosphonooxypyruvate. 3-Phospho-D-glycerate + NAD+ <=> 3-Phosphonooxypyruvate + NADH + H+ (R01513, EC 1.1.1.95). Catalysed by D-3-phosphoglycerate dehydrogenase / 2-oxoglutarate reductase: YN1551_1547.
* L-Threonine => 2-Oxobutanoate. L-Threonine <=> 2-Oxobutanoate + Ammonia (R00996, EC 4.3.1.19). Catalysed by threonine dehydratase: YN1551_0952.
* L-Serine => L-Tryptophan. L-Serine + Indoleglycerol phosphate <=> L-Tryptophan + D-Glyceraldehyde 3-phosphate + H2O (R02722, EC 4.2.1.20). Catalysed by tryptophan synthase alpha chain: YN1551_1532; tryptophan synthase beta chain: YN1551_1531, YN1551_1779.
* D-Glycerate => 2-Phospho-D-glycerate. D-Glycerate + ATP <=> 2-Phospho-D-glycerate + ADP (R08572, EC 2.7.1.165). Catalysed by glycerate 2-kinase: YN1551_1361.
* 2-Phospho-D-glycerate <=> 3-Phospho-D-glycerate (R01518, EC 5.4.2.11, 5.4.2.12). Catalysed by 2,3-bisphosphoglycerate-dependent phosphoglycerate mutase: YN1551_0053; 2,3-bisphosphoglycerate-independent phosphoglycerate mutase: YN1551_1123.

[Modules complete in this genome]
* Threonine biosynthesis, aspartate => homoserine => threonine (M00018)
* Glycine cleavage system (M00621)
